A KEGG organism pathway
Organism: Acetohalobium arabaticum (Prokaryotes > Bacteria > Clostridia > Acetohalobium)
Derived from the reference map by orthology, which does not show that the pathway is active here.

Reactions
  Sulfate => Adenylyl sulfate. ATP + Sulfate <=> Diphosphate + Adenylyl sulfate (R00529, EC 2.7.7.4). Catalysed by bifunctional enzyme CysN/CysC: Acear_1950, Acear_2132; sulfate adenylyltransferase subunit 2: Acear_1951, Acear_2135.
  Adenylyl sulfate => 3'-Phosphoadenylyl sulfate. ATP + Adenylyl sulfate <=> ADP + 3'-Phosphoadenylyl sulfate (R00509, EC 2.7.1.25). Catalysed by adenylylsulfate kinase: Acear_2063; bifunctional enzyme CysN/CysC: Acear_1950, Acear_2132.
  Adenylyl sulfate => Sulfite. AMP + Sulfite + FAD <=> Adenylyl sulfate + FADH2 (R08553, EC 1.8.99.2). Catalysed by adenylylsulfate reductase, subunit A: Acear_1952, Acear_1970; adenylylsulfate reductase, subunit B: Acear_1971.
  Hydrogen sulfide => L-Cysteine. O-Acetyl-L-serine + Hydrogen sulfide <=> L-Cysteine + Acetate (R00897, EC 2.5.1.47). Catalysed by cysteine synthase: Acear_1962.

Name of this pathway: Sulfur cycle - Acetohalobium arabaticum
KEGG pathway aar01320
Class: Pathway map

Modules complete in this genome
  Cysteine biosynthesis, serine => cysteine (M00021)
